Cardiolipin Biosynthesis CL(a-13:0/a-13:0/18:2(9Z,11Z)/a-17:0) (SMP0043647, PW044551)

Organism: Homo sapiens
Category: Metabolite Pathway / Disease

Summary
Cardiolipin (CL) is an important component of the inner mitochondrial membrane where it constitutes about 20% of the total lipid composition. It is essential for the optimal function of numerous enzymes that are involved in mitochondrial energy metabolism. (Wikipedia) Cardiolipin biosynthesis occurs mainly in the mitochondria, but there also exists an alternative synthesis route for CDP-diacylglycerol that takes place in the endoplasmic reticulum. This second route may supplement this pathway. All membrane-localized enzymes are coloured dark green in the image. First, dihydroxyacetone phosphate (or glycerone phosphate) from glycolysis is used by the cytosolic enzyme glycerol-3-phosphate dehydrogenase [NAD(+)] to synthesize sn-glycerol 3-phosphate. Second, the mitochondrial outer membrane enzyme glycerol-3-phosphate acyltransferase esterifies an acyl-group to the sn-1 position of sn-glycerol 3-phosphate to form 1-acyl-sn-glycerol 3-phosphate (lysophosphatidic acid or LPA). Third, the enzyme 1-acyl-sn-glycerol-3-phosphate acyltransferase converts LPA into phosphatidic acid (PA or 1,2-diacyl-sn-glycerol 3-phosphate) by esterifying an acyl-group to the sn-2 position of the glycerol backbone. PA is then transferred to the inner mitochondrial membrane to continue cardiolipin synthesis. Fourth, magnesium-dependent phosphatidate cytidylyltransferase catalyzes the conversion of PA into CDP-diacylglycerol. Fifth, CDP-diacylglycerol--glycerol-3-phosphate 3-phosphatidyltransferase synthesizes phosphatidylglycerophosphate (PGP). Sixth, phosphatidylglycerophosphatase and protein-tyrosine phosphatase dephosphorylates PGP to form phosphatidylglycerol (PG). Last, cardiolipin synthase catalyzes the synthesis of cardiolipin by transferring a phosphatidyl group from a second CDP-diacylglycerol to PG. It requires a divalent metal cation cofactor. Newly synthesized cardiolipins undergo remodeling, a process carried out by the enzyme tafazzin. A mutated tafazzin gene disrupts this post-synthetic remodeling and causes Barth syndrome (BTHS), an X-linked human disease (PMID: 16973164). BTHS patients seem to lack acyl specificity and consequently, many potential cardiolipin species can exist (PMID: 16226238).

Proteins
Phosphatidate cytidylyltransferase 2 (CDS2, O95674); Cardiolipin synthase (CRLS1, Q9UJA2); CDP-diacylglycerol--glycerol-3-phosphate 3-phosphatidyltransferase, mitochondrial (PGS1, Q32NB8); Glycerol-3-phosphate acyltransferase 1, mitochondrial (GPAM, Q9HCL2); Glycerol-3-phosphate dehydrogenase [NAD(+)], cytoplasmic (GPD1, P21695); Phosphatidylglycerophosphatase and protein-tyrosine phosphatase 1 (PTPMT1, Q8WUK0); 1-acyl-sn-glycerol-3-phosphate acyltransferase epsilon (AGPAT5, Q9NUQ2)

Metabolites
Anteisotridecanoyl-CoA; CDP-DG(18:2(9Z,11Z)/a-17:0); CDP-DG(a-13:0/a-13:0); CL(a-13:0/a-13:0/18:2(9Z,11Z)/a-17:0); Coenzyme A; Cytidine monophosphate; Cytidine triphosphate; Dihydroxyacetone phosphate; Glycerol 3-phosphate; Hydrogen Ion; LPA(a-13:0/0:0); NAD; NADH; PA(a-13:0/a-13:0); PG(a-13:0/a-13:0); PGP(a-13:0/a-13:0); Phosphate; Pyrophosphate; Water

Reactions and transport
1. NADH + Dihydroxyacetone phosphate + Hydrogen Ion => NAD + Glycerol 3-phosphate; catalysed by Glycerol-3-phosphate dehydrogenase [NAD(+)], cytoplasmic (GPD1)
2. Anteisotridecanoyl-CoA + Glycerol 3-phosphate => Coenzyme A + LPA(a-13:0/0:0); catalysed by Glycerol-3-phosphate acyltransferase 1, mitochondrial (GPAM)
3. Anteisotridecanoyl-CoA + LPA(a-13:0/0:0) => Coenzyme A + PA(a-13:0/a-13:0); catalysed by 1-acyl-sn-glycerol-3-phosphate acyltransferase epsilon (AGPAT5)
4. Cytidine triphosphate + PA(a-13:0/a-13:0) => CDP-DG(a-13:0/a-13:0) + Pyrophosphate; catalysed by Phosphatidate cytidylyltransferase 2 (CDS2); EC 2.7.7.41
5. CDP-DG(a-13:0/a-13:0) + Glycerol 3-phosphate => Cytidine monophosphate + PGP(a-13:0/a-13:0); catalysed by CDP-diacylglycerol--glycerol-3-phosphate 3-phosphatidyltransferase, mitochondrial (PGS1); EC 2.7.8.5
6. Water + PGP(a-13:0/a-13:0) => Phosphate + PG(a-13:0/a-13:0); catalysed by Phosphatidylglycerophosphatase and protein-tyrosine phosphatase 1 (PTPMT1)
7. PG(a-13:0/a-13:0) + CDP-DG(18:2(9Z,11Z)/a-17:0) => Cytidine monophosphate + CL(a-13:0/a-13:0/18:2(9Z,11Z)/a-17:0); catalysed by Cardiolipin synthase (CRLS1)

Linked pathways
Glycolysis via Dihydroxyacetone phosphate

References
PMID 16678169, PMID 21173190, PMID 22409430, PMID 18238778, PMID 16460752, PMID 24549054, PMID 7772607, PMID 14702039, PMID 17974005